Carnitine shuttle (peroxisomal) in Homo sapiens
Subsystem of blankName (saracardoso/Metabolic_Models), a genome-scale metabolic model of Homo sapiens. It holds 8 reactions and 7 genes.

1. MAR03027
   L-carnitine [cytosol] + malonyl-carnitin [peroxisome] => L-carnitine [peroxisome] + malonyl-carnitin [cytosol]
   Evidence: PMID 14598172, 18406340, 6361812, 8132483, 1735445, 1988962, 2351134, 2355017, 7892212 Closed in the default model.

2. MAR03033
   L-carnitine [cytosol] + L-octanoylcarnitine [peroxisome] <=> L-carnitine [peroxisome] + L-octanoylcarnitine [cytosol]
   Genes: SLC25A20 or SLC25A29
   Evidence: PMID 14598172, 18406340, 6361812, 8132483, 1735445, 1988962, 2351134, 2355017, 7892212

3. MAR03034, EC 2.3.1.137
   CoA + L-octanoylcarnitine <=> L-carnitine + octanoyl-CoA  (peroxisome)
   Genes: CROT
   Evidence: PMID 1735445, 1988962, 2355017, 6361812, 7892212

4. MAR03035
   L-carnitine [cytosol] + O-propanoylcarnitine [peroxisome] <=> L-carnitine [peroxisome] + O-propanoylcarnitine [cytosol]
   Genes: SLC25A20 or SLC25A29

5. MAR03037, EC 2.3.1.137
   CoA + O-propanoylcarnitine <=> L-carnitine + propanoyl-CoA  (peroxisome)
   Genes: CRAT
   Evidence: PMID 2351134, 12562770

6. MAR03028, EC 2.3.1.21
   CoA + malonyl-carnitin => L-carnitine + malonyl-CoA  (peroxisome)
   Genes: CPT1A or CPT1C or CPT1B
   Evidence: PMID 1735445, 1988962, 2355017, 6361812, 7892212 Closed in the default model.

7. MAR03029
   L-carnitine [cytosol] + O-acetylcarnitine [peroxisome] => L-carnitine [peroxisome] + O-acetylcarnitine [cytosol]
   Genes: CRAT
   Evidence: PMID 14598172, 1735445, 18406340, 1988962, 2351134, 2355017, 6361812, 7892212, 8132483 Closed in the default model.

8. MAR03030, EC 2.3.1.7
   CoA + O-acetylcarnitine => acetyl-CoA + L-carnitine  (peroxisome)
   Genes: CRAT
   Evidence: PMID 2351134, 12562770, 14598172, 2351134, 6361812, 8132483 Closed in the default model.